Steroid biosynthesis in an organism or community that the file does not name
Subsystem of N2E2_metabolic_model_Dmed_v2_KBase_model (oerbilgin/sandbox), a genome-scale metabolic model of an organism or community that the file does not name. It holds 3 reactions and 4 genes.
The model file names no subsystems; reactions are grouped by the subsystem or pathway that their identifiers have in BiGG, VMH, KEGG or MetaCyc, so a group may be only a fragment of its pathway.

reaction | equation | compartment | EC | gene rule | PMID
rxn07312 | S-Adenosyl-L-methionine + Cycloartenol <=> S-Adenosyl-homocysteine + H+ + 24-Methylenecycloartanol | cytosol_0 | 2.1.1.41 | N2E2_annotated_genome.CDS.10020 | -
S-Adenosyl-L-methionine:zymosterol C-methyltransferase | S-Adenosyl-L-methionine + Zymosterol <=> S-Adenosyl-homocysteine + H+ + Fecosterol | cytosol_0 | 2.1.1.41 | N2E2_annotated_genome.CDS.10020 | -
cholesterol ester acylhydrolase | H2O + Cholesterol ester <=> Carboxylic acid + H+ + Cholesterol | cytosol_0 | 3.1.1.13 | N2E2_annotated_genome.CDS.7750 or N2E2_annotated_genome.CDS.8341 or N2E2_annotated_genome.CDS.7569 | -